One subsystem of AGORA2 Escherichia coli O157 H7 str Sakai, a genome-scale metabolic model of Escherichia coli O157 H7 str Sakai, version 2.01: 28 reactions and 21 genes.

reaction | equation | compartment | EC | gene rule | PMID
5-dehydro-D-gluconate reductase | 5-Dehydro-D-gluconate + H+ + NADPH ⇌ D-gluconate + NADP+ | cytosol | 1.1.1.69 | - | -
D-gluconate:NAPD oxidoreductase | D-gluconate + NADP+ ⇌ 2-Dehydro-D-gluconate + H+ + NADPH | cytosol | 1.1.1.215 | 386585.9.peg.4645 | -
gluconokinase | ATP + D-gluconate → 6-Phospho-D-gluconate + ADP + H+ | cytosol | 2.7.1.12 | 386585.9.peg.4477 | -
6-phosphogluconate dehydratase | 6-Phospho-D-gluconate → 2-Dehydro-3-deoxy-D-gluconate 6-phosphate + H2O | cytosol | 4.2.1.12 | 386585.9.2684_2.peg | -
2-dehydro-3-deoxy-phosphogluconate aldolase | 2-Dehydro-3-deoxy-D-gluconate 6-phosphate → Glyceraldehyde 3-phosphate + Pyruvate | cytosol | 4.1.2.14 | - | -
2-Deoxy-D-ribose-5-phosphate acetaldehyde-lyase | 2-deoxy-D-ribose 5-phosphate(2-) ⇌ Acetaldehyde + Glyceraldehyde 3-phosphate | cytosol | 4.1.2.4 | 386585.9.peg.5586 | -
Transaldolase | Glyceraldehyde 3-phosphate + Sedoheptulose 7-phosphate ⇌ D-Erythrose 4-phosphate + D-Fructose 6-phosphate | cytosol | 2.2.1.2 | 386585.9.105_41.peg or 386585.9.3473_41.peg | -
Sedoheptulose 1,7-bisphosphate D-glyceraldehyde-3-phosphate-lyase | Sedoheptulose 1,7-bisphosphate ⇌ Dihydroxyacetone phosphate + D-Erythrose 4-phosphate | cytosol | 4.1.2.13 | 386585.9.peg.3032 or 386585.9.peg.3962 | -
Transketolase | D-Erythrose 4-phosphate + D-xylulose 5-phosphate(2-) ⇌ D-Fructose 6-phosphate + Glyceraldehyde 3-phosphate | cytosol | 2.2.1.1 | 386585.9.3474_42.peg or 386585.9.3977_42.peg | -
Transketolase | alpha-D-Ribose 5-phosphate + D-xylulose 5-phosphate(2-) ⇌ Glyceraldehyde 3-phosphate + Sedoheptulose 7-phosphate | cytosol | 2.2.1.1 | 386585.9.3474_42.peg or 386585.9.3977_42.peg | -
ATPSedoheptulose 7-phosphate 1-phosphotransferase | ATP + Sedoheptulose 7-phosphate → ADP + H+ + Sedoheptulose 1,7-bisphosphate | cytosol | 2.7.1.11 | 386585.9.peg.5062 | -
Phosphogluconate Dehydrogenase | 6-Phospho-D-gluconate + NADP+ → CO2 + NADPH + D-ribulose 5-phosphate(2-) | cytosol | 1.1.1.351, 1.1.1.44 | 386585.9.2965_18.peg | -
Ribulose 5-Phosphate 3-Epimerase | D-ribulose 5-phosphate(2-) ⇌ D-xylulose 5-phosphate(2-) | cytosol | 5.1.3.1 | 386585.9.peg.4414 | -
Ribose-5-Phosphate Isomerase | alpha-D-Ribose 5-phosphate ⇌ D-ribulose 5-phosphate(2-) | cytosol | 5.3.1.6 | - | -
Deoxyribokinase | ATP + 2-deoxy-D-ribose → 2-deoxy-D-ribose 5-phosphate(2-) + ADP + H+ | cytosol | 2.7.1.15 | 386585.9.peg.4900 | -
2-Deoxy-D-Ribose 1-Phosphate 1, 5-Phosphomutase Ec:5.4.2.7 | 2-Deoxy-D-ribose 1-phosphate ⇌ 2-deoxy-D-ribose 5-phosphate(2-) | cytosol | 5.4.2.7 | 386585.9.peg.5589 | -
glucose 6-phosphate dehydrogenase | D-Glucose 6-phosphate + NADP+ → 6-phospho-D-glucono-1,5-lactone + H+ + NADPH | cytosol | - | 386585.9.peg.2685 | -
6-Phosphogluconolactonase | 6-phospho-D-glucono-1,5-lactone + H2O → 6-Phospho-D-gluconate + H+ | cytosol | 3.1.1.31 | 386585.9.915_32.peg | -
Glucose dehydrogenase (ubiquinone-8 as acceptor), periplasmatic | D-glucose [periplasm] + H2O [periplasm] + Ubiquinone-8 [cytosol] → D-gluconate [periplasm] + H+ [periplasm] + Ubiquinol-8 [cytosol] | several | - | - | -
beta-D-Glucose:quinone 1-oxoreductase (menaquinone) | beta D-glucose + Menaquinone 8 ⇌ Gluconolactone + Menaquinol 8 | cytosol | - | 386585.9.peg.227 | -
beta-D-Glucose:quinone 1-oxoreductase (ubiquinone), irreversible | beta D-glucose + Ubiquinone-8 → Gluconolactone + Ubiquinol-8 | cytosol | - | 386585.9.peg.227 | -
L-idonate 5-dehydrogenase | 5-Dehydro-D-gluconate + H+ + NADH ⇌ L-Idonate + NAD+ | cytosol | 1.1.1.264 | - | -
Phosphopentomutase | alpha-D-Ribose 1-phosphate ⇌ alpha-D-Ribose 5-phosphate | cytosol | 5.4.2.-, 5.4.2.2, 5.4.2.7 | 386585.9.peg.5589 | -
Phosphoribosylpyrophosphate Synthetase | ATP + alpha-D-Ribose 5-phosphate ⇌ AMP + H+ + 5-Phospho-alpha-D-ribose 1-diphosphate | cytosol | 2.7.6.1 | 386585.9.peg.1810 | -
Ribokinase | ATP + D-ribose → ADP + H+ + alpha-D-Ribose 5-phosphate | cytosol | 2.7.1.15 | 386585.9.peg.4900 | -
D-Ribulokinase | ATP + D-ribulose → ADP + H+ + D-ribulose 5-phosphate(2-) | cytosol | 2.7.1.47 | 386585.9.peg.167 | -
L-ribulokinase (L-ribulose) | ATP + L-Ribulose → ADP + H+ + L-Ribulose 5-phosphate | cytosol | 2.7.1.16 | 386585.9.peg.167 | -
Xylulokinase | ATP + D-xylulose → ADP + H+ + D-xylulose 5-phosphate(2-) | cytosol | 2.7.1.17 | 386585.9.peg.4656 | -

Subsystem: Pentose phosphate pathway